Nitrogen metabolism in Salmonella enterica subsp enterica serovar Enteritidis str CVM 69 4941
Subsystem of AGORA2 Salmonella enterica subsp enterica serovar Enteritidis str CVM 69 4941, a genome-scale metabolic model of Salmonella enterica subsp enterica serovar Enteritidis str CVM 69 4941, version 2.01. It holds 3 reactions and 2 genes.

reaction | equation | compartment | EC | gene rule | PMID
NODOx: nitric oxide dioxygenase | NADH + 2 Nitric oxide + 2 O2 -> H+ + NAD+ + 2 Nitrate | cytosol | 1.14.12.17 | 930768.3.209_88.peg | -
NODOy: nitric oxide dioxygenase | NADPH + 2 Nitric oxide + 2 O2 -> H+ + NADP+ + 2 Nitrate | cytosol | 1.14.12.17 | 930768.3.209_88.peg | -
UGLYCH: Ureidoglycolate hydrolase | H2O + 2 H+ + (-)-Ureidoglycolate -> CO2 + glyoxylate + 2 Ammonium | cytosol | 3.5.3.19 | SEEE4941_RS31850 | -